# Butanoate metabolism - Pseudomonas aeruginosa PAO1-VE13
KEGG pathway paev00650
Organism: Pseudomonas aeruginosa PAO1-VE13 (Prokaryotes > Bacteria > other Gammaproteobacteria > Pseudomonas)
The steps and any description are KEGG's general ones. This genome's genes are matched to them by orthology.
Class: Metabolism > Carbohydrate metabolism

Ketone body biosynthesis, acetyl-CoA => acetoacetate/3-hydroxybutyrate/acetone (module M00088, partly present):
(1) Acetyl-CoA <=> Acetoacetyl-CoA. 2 Acetyl-CoA <=> CoA + Acetoacetyl-CoA (R00238, EC 2.3.1.9). Catalysed by acetyl-CoA C-acetyltransferase: N297_1784, N297_2064, N297_2626, N297_4054, N297_4951.
(2) Acetoacetyl-CoA + Acetyl-CoA => (S)-3-Hydroxy-3-methylglutaryl-CoA. Reaction R01978. No gene is listed for this step.
(3) (S)-3-Hydroxy-3-methylglutaryl-CoA => Acetoacetate + Acetyl-CoA. (S)-3-Hydroxy-3-methylglutaryl-CoA <=> Acetyl-CoA + Acetoacetate (R01360, EC 4.1.3.4). Catalysed by hydroxymethylglutaryl-CoA lyase: N297_2074.
(4) Acetoacetate <=> (R)-3-Hydroxybutanoate. (R)-3-Hydroxybutanoate + NAD+ <=> Acetoacetate + NADH + H+ (R01361, EC 1.1.1.30). Catalysed by 3-hydroxybutyrate dehydrogenase: bdhA (N297_2066).
(5) From the product of step 3: Acetoacetate => Acetone. Reaction R01366. No gene is listed for this step.

Further reactions:
- 4-Aminobutanoate <=> Succinate semialdehyde. 4-Aminobutanoate + 2-Oxoglutarate <=> Succinate semialdehyde + L-Glutamate (R01648, EC 2.6.1.19). Catalysed by 5-aminovalerate/4-aminobutyrate aminotransferase: gabT (N297_272).
- Succinate semialdehyde => Succinate. Succinate semialdehyde + NAD+ + H2O <=> Succinate + NADH + H+ (R00713, EC 1.2.1.16). Catalysed by succinate-semialdehyde dehydrogenase / glutarate-semialdehyde dehydrogenase: gabD (N297_271).
- Succinate semialdehyde => Succinate. Succinate semialdehyde + NADP+ + H2O <=> Succinate + NADPH + H+ (R00714, EC 1.2.1.16, 1.2.1.79). Catalysed by succinate-semialdehyde dehydrogenase / glutarate-semialdehyde dehydrogenase: gabD.
- Acetoacetate <=> Acetoacetyl-CoA. Succinyl-CoA + Acetoacetate <=> Succinate + Acetoacetyl-CoA (R00410, EC 2.8.3.5). Catalysed by 3-oxoacid CoA-transferase subunit A: N297_2062; 3-oxoacid CoA-transferase subunit B: N297_2063.
- Acetoacetate => Acetoacetyl-CoA. ATP + Acetoacetate + CoA <=> AMP + Diphosphate + Acetoacetyl-CoA (R01357, EC 6.2.1.16). Catalysed by acetoacetyl-CoA synthetase: N297_2060.
- Succinate <=> Fumarate. Quinone + Succinate <=> Hydroquinone + Fumarate (R02164, EC 1.3.5.1). Catalysed by succinate dehydrogenase flavoprotein subunit: sdhA (N297_1628); succinate dehydrogenase iron-sulfur subunit: N297_1629; succinate dehydrogenase cytochrome b subunit: sdhC (N297_1626); succinate dehydrogenase membrane anchor subunit: sdhD (N297_1627).
- Pyruvate => (S)-2-Acetolactate. (S)-2-Acetolactate + CO2 <=> 2 Pyruvate (R00226, EC 2.2.1.6). Catalysed by acetolactate synthase I/II/III large subunit: N297_1458, N297_2099, N297_3629, N297_4312, ilvB (N297_4859); acetolactate synthase I/III small subunit: ilvN (N297_4858).
- (R)-Acetoin <=> (R,R)-Butane-2,3-diol. (R,R)-Butane-2,3-diol + NAD+ <=> (R)-Acetoin + NADH + H+ (R02946, EC 1.1.1.4). Catalysed by (R,R)-butanediol dehydrogenase / meso-butanediol dehydrogenase / diacetyl reductase: N297_4227, N297_4285; meso-butanediol dehydrogenase / (S,S)-butanediol dehydrogenase / diacetyl reductase: N297_4280.
- Diacetyl => (R)-Acetoin. (R)-Acetoin + NAD+ <=> Diacetyl + NADH + H+ (R02855, EC 1.1.1.303). Catalysed by (R,R)-butanediol dehydrogenase / meso-butanediol dehydrogenase / diacetyl reductase: N297_4227, N297_4285; meso-butanediol dehydrogenase / (S,S)-butanediol dehydrogenase / diacetyl reductase: N297_4280.
- Diacetyl => (S)-Acetoin. Diacetyl + NADH + H+ <=> (S)-Acetoin + NAD+ (R09078, EC 1.1.1.304). Catalysed by meso-butanediol dehydrogenase / (S,S)-butanediol dehydrogenase / diacetyl reductase: N297_4280.
- (S)-Acetoin <=> (S,S)-Butane-2,3-diol. (S,S)-Butane-2,3-diol + NAD+ <=> (S)-Acetoin + NADH + H+ (R03707, EC 1.1.1.76). Catalysed by meso-butanediol dehydrogenase / (S,S)-butanediol dehydrogenase / diacetyl reductase: N297_4280.
- Butanoyl-CoA => Crotonoyl-CoA. Butanoyl-CoA + FAD <=> FADH2 + Crotonoyl-CoA (R01175, EC 1.3.8.1). Catalysed by butyryl-CoA dehydrogenase: N297_2625.
- Crotonoyl-CoA => Butanoyl-CoA. Butanoyl-CoA + NAD+ <=> Crotonoyl-CoA + NADH + H+ (R01171, EC 1.3.1.44). Catalysed by enoyl-[acyl-carrier protein] reductase / trans-2-enoyl-CoA reductase (NAD+): N297_3055.
- Crotonoyl-CoA <=> (S)-3-Hydroxybutanoyl-CoA. (S)-3-Hydroxybutanoyl-CoA <=> Crotonoyl-CoA + H2O (R03026, EC 4.2.1.17). Catalysed by enoyl-CoA hydratase: N297_1674, N297_3715; 3-hydroxyacyl-CoA dehydrogenase / enoyl-CoA hydratase / 3-hydroxybutyryl-CoA epimerase: N297_1785; 3-hydroxyacyl-CoA dehydrogenase / enoyl-CoA hydratase / 3-hydroxybutyryl-CoA epimerase / enoyl-CoA isomerase: fadB (N297_3120).
- (S)-3-Hydroxybutanoyl-CoA <=> Acetoacetyl-CoA. (S)-3-Hydroxybutanoyl-CoA + NAD+ <=> Acetoacetyl-CoA + NADH + H+ (R01975, EC 1.1.1.35). Catalysed by 3-hydroxyacyl-CoA dehydrogenase / enoyl-CoA hydratase / 3-hydroxybutyryl-CoA epimerase: N297_1785; 3-hydroxyacyl-CoA dehydrogenase / enoyl-CoA hydratase / 3-hydroxybutyryl-CoA epimerase / enoyl-CoA isomerase: fadB.
- (S)-3-Hydroxybutanoyl-CoA <=> Acetoacetyl-CoA. (S)-3-Hydroxybutanoyl-CoA + NADP+ <=> Acetoacetyl-CoA + NADPH + H+ (R01976, EC 1.1.1.157). Catalysed by 3-hydroxybutyryl-CoA dehydrogenase: N297_1673, N297_3714.
- (S)-3-Hydroxybutanoyl-CoA <=> (R)-3-Hydroxybutanoyl-CoA (R03276, EC 5.1.2.3). Catalysed by 3-hydroxyacyl-CoA dehydrogenase / enoyl-CoA hydratase / 3-hydroxybutyryl-CoA epimerase: N297_1785; 3-hydroxyacyl-CoA dehydrogenase / enoyl-CoA hydratase / 3-hydroxybutyryl-CoA epimerase / enoyl-CoA isomerase: fadB.
- (R)-3-Hydroxybutanoyl-CoA <=> Crotonoyl-CoA. (R)-3-Hydroxybutanoyl-CoA <=> Crotonoyl-CoA + H2O (R03027, EC 4.2.1.55). Catalysed by 3-hydroxybutyryl-CoA dehydratase: N297_3418.
- (R)-3-Hydroxybutanoyl-CoA <=> Poly-beta-hydroxybutyrate. n (R)-3-Hydroxybutanoyl-CoA <=> Poly-beta-hydroxybutyrate + n CoA (R04254, EC 2.3.1.304). Catalysed by poly[(R)-3-hydroxyalkanoate] polymerase subunit PhaC: phaC (N297_5229), phaC (N297_5231).
- 2-Hydroxyglutarate <=> 2-Hydroxyglutaryl-CoA. Acetyl-CoA + 2-Hydroxyglutarate <=> Acetate + 2-Hydroxyglutaryl-CoA (R04000, EC 2.8.3.12). Catalysed by glutaconate CoA-transferase, subunit A: catI (N297_232); glutaconate CoA-transferase, subunit B: catJ (N297_233).
- Succinyl-CoA <=> Succinate. Succinyl-CoA + Acetate <=> Acetyl-CoA + Succinate (R10343, EC 2.8.3.18). Catalysed by succinyl-CoA:acetate CoA-transferase: N297_5633.
- meso-2,3-Butanediol <=> (S)-Acetoin. meso-2,3-Butanediol + NAD+ <=> (S)-Acetoin + NADH + H+ (R10504, EC 1.1.1.-). Catalysed by (R,R)-butanediol dehydrogenase / meso-butanediol dehydrogenase / diacetyl reductase: N297_4227, N297_4285.
- meso-2,3-Butanediol <=> (R)-Acetoin. meso-2,3-Butanediol + NAD+ <=> (R)-Acetoin + NADH + H+ (R10505, EC 1.1.1.-). Catalysed by meso-butanediol dehydrogenase / (S,S)-butanediol dehydrogenase / diacetyl reductase: N297_4280.
